Path2Models BMID000000142016: Dioxin degradation
Organism: Sulfolobus islandicus (strain Y.N.15.51 / Yellowstone #2)
5 reactions and 6 genes.
The model assigns no subsystems; reactions are grouped by the KEGG pathway of their KEGG reaction, so a group may be only a fragment of its pathway. Arrows are two-way because the pipeline did not curate directions.

1. biphenyl,NADH2:oxygen oxidoreductase (2,3-hydroxylating), EC 1.14.12.18
   H(+) + NADH(2-) + biphenyl + dioxygen <=> (1S,2R)-3-phenylcyclohexa-3,5-diene-1,2-diol + NAD(+)  (intracellular)
   Genes: YN1551_RS11415
   KEGG R05263

2. biphenyl,NADH:oxygen oxidoreductase (2,3-hydroxylating), EC 1.14.12.18
   H(+) + biphenyl + dioxygen + NADPH <=> (1S,2R)-3-phenylcyclohexa-3,5-diene-1,2-diol + NADP(+)  (intracellular)
   Genes: YN1551_RS11415
   KEGG R05264

3. R05262, EC 1.14.12.18
   H(+) + dioxygen + NADPH + 4-chlorobiphenyl <=> NADP(+) + (1S,2R)-3-(4-chlorophenyl)cyclohexa-3,5-diene-1,2-diol  (intracellular)
   Genes: YN1551_RS11415
   KEGG R05262

4. biphenyl,NADH:oxygen oxidoreductase (2,3-hydroxylating), EC 1.14.12.18
   H(+) + NADH(2-) + dioxygen + 4-chlorobiphenyl <=> (1S,2R)-3-(4-chlorophenyl)cyclohexa-3,5-diene-1,2-diol + NAD(+)  (intracellular)
   Genes: YN1551_RS11415
   KEGG R05261

5. acetaldehyde:NAD+ oxidoreductase (CoA-acetylating), EC 1.2.1.10
   H(+) + NADH(2-) + acetyl-CoA(4-) <=> CoA + acetaldehyde + NAD(+)  (intracellular)
   Genes: MetaCyc_GHVO_541_MONOMER or MetaCyc_GHVO_637_MONOMER or MetaCyc_GHVO_1923_MONOMER or MetaCyc_GHVO_2177_MONOMER or MetaCyc_GHVO_2728_MONOMER
   KEGG R00228

Genes: YN1551_RS11415, MetaCyc_GHVO_541_MONOMER, MetaCyc_GHVO_637_MONOMER, MetaCyc_GHVO_1923_MONOMER, MetaCyc_GHVO_2177_MONOMER, MetaCyc_GHVO_2728_MONOMER